Pathway: Metabolic pathways - Streptomyces liliifuscus (part 9 of 10)
KEGG pathway slf01100
Organism: Streptomyces liliifuscus (Prokaryotes > Bacteria > Actinomycetota > Streptomyces)
The steps and any description are KEGG's general ones. This genome's genes are matched to them by orthology.

## Further reactions
* O-Phospho-L-serine <=> L-Cysteine. O-Phospho-L-serine + Hydrogen sulfide <=> L-Cysteine + Orthophosphate (R07274, EC 2.5.1.47). Catalysed by cysteine synthase: JEQ17_42575, JEQ17_42715.
* O-Phospho-L-serine <=> S-Sulfo-L-cysteine. O-Phospho-L-serine + Thiosulfate <=> S-Sulfo-L-cysteine + Orthophosphate (R12092, EC 2.8.5.1). Catalysed by S-sulfo-L-cysteine synthase (3-phospho-L-serine-dependent): JEQ17_05930, JEQ17_48745.
* Androstenedione <=> Androsta-1,4-diene-3,17-dione. Androstenedione + Acceptor <=> Androsta-1,4-diene-3,17-dione + Reduced acceptor (R09884, EC 1.3.99.4). Catalysed by 3-oxosteroid 1-dehydrogenase: JEQ17_45825.
* 3-Hydroxy-9,10-secoandrosta-1,3,5(10)-triene-9,17-dione <=> 3,4-Dihydroxy-9,10-secoandrosta-1,3,5(10)-triene-9,17-dione. 3-Hydroxy-9,10-secoandrosta-1,3,5(10)-triene-9,17-dione + Reduced FMN + Oxygen <=> 3,4-Dihydroxy-9,10-secoandrosta-1,3,5(10)-triene-9,17-dione + FMN + H2O (R09819, EC 1.14.14.12). Catalysed by 3-hydroxy-9,10-secoandrosta-1,3,5(10)-triene-9,17-dione monooxygenase: JEQ17_02095, JEQ17_43175; 3-hydroxy-9,10-secoandrosta-1,3,5(10)-triene-9,17-dione monooxygenase reductase component: JEQ17_02035, JEQ17_20565.
* 3-Hydroxy-5,9,17-trioxo-4,5:9,10-disecoandrosta-1(10),2-dien-4-oate <=> 3-[(3aS,4S,7aS)-7a-Methyl-1,5-dioxo-octahydro-1H-inden-4-yl]propanoate. 3-Hydroxy-5,9,17-trioxo-4,5:9,10-disecoandrosta-1(10),2-dien-4-oate + H2O <=> 3-[(3aS,4S,7aS)-7a-Methyl-1,5-dioxo-octahydro-1H-inden-4-yl]propanoate + (2Z,4Z)-2-Hydroxyhexa-2,4-dienoate (R09883, EC 3.7.1.17). Catalysed by 4,5:9,10-diseco-3-hydroxy-5,9,17-trioxoandrosta-1(10),2-diene-4-oate hydrolase: JEQ17_44910.
* 3-[(3aS,4S,7aS)-7a-Methyl-1,5-dioxo-octahydro-1H-inden-4-yl]propanoate <=> 3-[(3aS,4S,7aS)-7a-Methyl-1,5-dioxo-octahydro-1H-inden-4-yl]propanoyl-CoA. ATP + 3-[(3aS,4S,7aS)-7a-Methyl-1,5-dioxo-octahydro-1H-inden-4-yl]propanoate + CoA <=> AMP + Diphosphate + 3-[(3aS,4S,7aS)-7a-Methyl-1,5-dioxo-octahydro-1H-inden-4-yl]propanoyl-CoA (R10769, EC 6.2.1.41). Catalysed by HIP---CoA ligase: JEQ17_20445.
* Thymine <=> Thymidine. Thymidine + Orthophosphate <=> Thymine + 2-Deoxy-D-ribose 1-phosphate (R01570, EC 2.4.2.4). Catalysed by thymidine phosphorylase: JEQ17_18185.
* Thymidine <=> dTMP. ATP + Thymidine <=> ADP + dTMP (R01567, EC 2.7.1.21). Catalysed by thymidine kinase: JEQ17_13245.
* dTTP <=> dTMP. dTTP + H2O <=> dTMP + Diphosphate (R11323, EC 3.6.1.-). Catalysed by nucleoside triphosphate pyrophosphatase: maf.
* Thymidine <=> dTMP. dTMP + H2O <=> Thymidine + Orthophosphate (R01569, EC 3.1.3.5). Catalysed by 5'-nucleotidase: JEQ17_21755; 5'-nucleotidase: JEQ17_29340.
* 7,8-Diaminononanoate <=> 8-Amino-7-(carboxyamino)nonanoate. 7,8-Diaminononanoate + CO2 <=> 8-Amino-7-(carboxyamino)nonanoate (R12933, EC 6.3.3.3). Catalysed by dethiobiotin synthetase: bioD.
* 3-Hydroxypimeloyl-CoA <=> 3-Oxopimeloyl-CoA. 3-Hydroxypimeloyl-CoA + NAD+ <=> 3-Oxopimeloyl-CoA + NADH + H+ (R05305, EC 1.1.1.35). Catalysed by 3-hydroxyacyl-CoA dehydrogenase / enoyl-CoA hydratase / 3-hydroxybutyryl-CoA epimerase: JEQ17_08880.
* 3-Oxopimeloyl-CoA <=> Glutaryl-CoA. 3-Oxopimeloyl-CoA + CoA <=> Glutaryl-CoA + Acetyl-CoA (R05586, EC 2.3.1.16). Catalysed by acetyl-CoA acyltransferase: JEQ17_12645, JEQ17_32500, JEQ17_39230.
* Biotin <=> Biotinyl-5'-AMP. ATP + Biotin <=> Diphosphate + Biotinyl-5'-AMP (R01074, EC 6.3.4.15). Catalysed by BirA family transcriptional regulator, biotin operon repressor / biotin---[acetyl-CoA-carboxylase] ligase: JEQ17_17950.
* Biotinyl-5'-AMP <=> Holo-[carboxylase]. Biotinyl-5'-AMP + Apo-[carboxylase] <=> AMP + Holo-[carboxylase] (R05145, EC 6.3.4.15). Catalysed by BirA family transcriptional regulator, biotin operon repressor / biotin---[acetyl-CoA-carboxylase] ligase: JEQ17_17950.
* (S)-Allantoin <=> (R)(-)-Allantoin (R03925, EC 5.1.99.3). Catalysed by allantoin racemase: JEQ17_34675.
* Urea <=> Urea-1-carboxylate. ATP + Urea + HCO3- <=> ADP + Orthophosphate + Urea-1-carboxylate (R00774, EC 6.3.4.6). Catalysed by urea/guanidine carboxylase: uca (JEQ17_37360).
* Urea-1-carboxylate <=> CO2. Urea-1-carboxylate + H2O <=> 2 CO2 + 2 Ammonia (R00005, EC 3.5.1.54). Catalysed by allophanate hydrolase: atzF (JEQ17_37355).
* Urea <=> HCO3-. Urea + 2 H2O <=> HCO3- + 2 Ammonia (R13420, EC 3.5.1.5). Catalysed by urease subunit alpha: JEQ17_14855, JEQ17_39755; urease subunit beta: JEQ17_39750; urease subunit gamma: JEQ17_39745; urease subunit gamma/beta: ureA (JEQ17_14860).
* HCO3- <=> CO2. HCO3- + H+ <=> CO2 + H2O (R10092, EC 4.2.1.1). Catalysed by carbonic anhydrase: JEQ17_12405, JEQ17_25685, JEQ17_31470, JEQ17_34010, JEQ17_42470, JEQ17_48770, JEQ17_48860.
* ADP-glucose <=> alpha-Maltose 1-phosphate. ADP-glucose + D-Glucose 1-phosphate <=> ADP + alpha-Maltose 1-phosphate (R11530, EC 2.4.1.342). Catalysed by alpha-maltose-1-phosphate synthase: glgA (JEQ17_07725).
* alpha-Maltose 1-phosphate <=> Amylose. alpha-Maltose 1-phosphate + Amylose(n) <=> Orthophosphate + Amylose(n+2) (R09994, EC 2.4.99.16). Catalysed by starch synthase (maltosyl-transferring): JEQ17_15320, JEQ17_45340.
* Starch <=> Dextrin. Starch <=> Dextrin + Maltose (R02112, EC 3.2.1.1). Catalysed by alpha-amylase: JEQ17_33315; maltose alpha-D-glucosyltransferase / alpha-amylase: treS (JEQ17_15325), treS (JEQ17_45335).
* Maltodextrin <=> Maltose. Maltodextrin + H2O <=> Maltose (R11262, EC 3.2.1.1). Catalysed by alpha-amylase: JEQ17_33315; maltose alpha-D-glucosyltransferase / alpha-amylase: treS.
* Maltose <=> D-Glucose. Maltose + H2O <=> 2 D-Glucose (R00028, EC 3.2.1.20). Catalysed by alpha-glucosidase: JEQ17_33310, JEQ17_35095, JEQ17_38915, JEQ17_44115.
* Maltose <=> alpha,alpha-Trehalose (R01557, EC 5.4.99.16). Catalysed by maltose alpha-D-glucosyltransferase / alpha-amylase: treS.
* Maltose <=> D-Glucose. Amylose + n D-Glucose <=> n Maltose (R05196, EC 2.4.1.25). Catalysed by 4-alpha-glucanotransferase: malQ.
* Maltose <=> alpha-Maltose 1-phosphate. ATP + Maltose <=> ADP + alpha-Maltose 1-phosphate (R09945, EC 2.7.1.175). Catalysed by maltokinase: JEQ17_15330.
* S-Adenosyl-L-homocysteine <=> S-Inosyl-L-homocysteine. S-Adenosyl-L-homocysteine + H2O <=> S-Inosyl-L-homocysteine + Ammonia (R00193, EC 3.5.4.28). Catalysed by 5-methylthioadenosine/S-adenosylhomocysteine deaminase: JEQ17_08185, JEQ17_34750, JEQ17_37050, JEQ17_47385.
* 4a-Hydroxytetrahydrobiopterin <=> Dihydrobiopterin. 4a-Hydroxytetrahydrobiopterin <=> Dihydrobiopterin + H2O (R04734, EC 4.2.1.96). Catalysed by 4a-hydroxytetrahydrobiopterin dehydratase: JEQ17_10225, JEQ17_40190.
* Naringenin 7-O-beta-D-glucoside <=> Naringin. Naringin + H2O <=> Naringenin 7-O-beta-D-glucoside + beta-L-Rhamnose (R13064, EC 3.2.1.40). Catalysed by alpha-L-rhamnosidase: JEQ17_00975, JEQ17_03595, JEQ17_03600, JEQ17_05900, JEQ17_46115.
* Naringenin <=> Naringenin 7-O-beta-D-glucoside. Naringenin 7-O-beta-D-glucoside + H2O <=> Naringenin + beta-D-Glucose (R13081, EC 3.2.1.21). Catalysed by beta-glucosidase: JEQ17_00985, JEQ17_14045, JEQ17_14825, JEQ17_32030, JEQ17_39330, JEQ17_40315; beta-glucosidase: JEQ17_01970, JEQ17_03060, JEQ17_03960, JEQ17_06935, JEQ17_29565, JEQ17_31200.
* Tyramine <=> 4-Hydroxyphenylacetaldehyde. Tyramine + H2O + Oxygen <=> 4-Hydroxyphenylacetaldehyde + Ammonia + Hydrogen peroxide (R02382, EC 1.4.3.21). Catalysed by primary-amine oxidase: JEQ17_12000.
* L-2,4-Diaminobutanoate <=> 1,3-Diaminopropane. L-2,4-Diaminobutanoate <=> 1,3-Diaminopropane + CO2 (R07650, EC 4.1.1.86). Catalysed by L-2,4-diaminobutyrate decarboxylase: desA.
* 1,3-Diaminopropane <=> 3-Aminopropanal. 1,3-Diaminopropane + Oxygen + H2O <=> 3-Aminopropanal + Ammonia + Hydrogen peroxide (R03139, EC 1.4.3.21). Catalysed by primary-amine oxidase: JEQ17_12000.
* Ectoine <=> 5-Hydroxyectoine. Ectoine + 2-Oxoglutarate + Oxygen <=> 5-Hydroxyectoine + Succinate + CO2 (R08050, EC 1.14.11.55). Catalysed by ectoine hydroxylase: thpD (JEQ17_35600).
* (S)-4-Hydroxymandelonitrile <=> Dhurrin. Dhurrin + H2O <=> (S)-4-Hydroxymandelonitrile + beta-D-Glucose (R10035, EC 3.2.1.21). Catalysed by beta-glucosidase: JEQ17_00985, JEQ17_14045, JEQ17_14825, JEQ17_32030, JEQ17_39330, JEQ17_40315; beta-glucosidase: JEQ17_01970, JEQ17_03060, JEQ17_03960, JEQ17_06935, JEQ17_29565, JEQ17_31200.
* N-Acylsphingosine <=> Glucosylceramide. Glucosylceramide + H2O <=> D-Glucose + N-Acylsphingosine (R01498, EC 3.2.1.45). Catalysed by glucosylceramidase: JEQ17_14830.
* Galactosylceramide <=> GM4. Galactosylceramide + N-Acetylneuraminate <=> GM4 + H2O (R04018, EC 3.2.1.18). Catalysed by sialidase-1: JEQ17_01490, JEQ17_10105, JEQ17_31240, JEQ17_33145.
* Reduced FMN <=> FMN. Reduced FMN + NADP+ <=> FMN + NADPH + H+ (R05706, EC 1.5.1.38). Catalysed by FMN reductase: ssuE, JEQ17_26535.
* Reduced FMN <=> Prenylated FMNH2. Dimethylallyl phosphate + Reduced FMN <=> Prenylated FMNH2 + Orthophosphate (R11225, EC 2.5.1.129). Catalysed by flavin prenyltransferase: JEQ17_26775.
* Formaldehyde <=> Formate. Formaldehyde + NAD+ + H2O <=> Formate + NADH + H+ (R00604, EC 1.2.1.46). Catalysed by glutathione-independent formaldehyde dehydrogenase: fdhA (JEQ17_34875).
* S-(Hydroxymethyl)glutathione <=> S-Formylglutathione. S-(Hydroxymethyl)glutathione + NAD+ <=> S-Formylglutathione + NADH + H+ (R06983, EC 1.1.1.284). Catalysed by S-(hydroxymethyl)glutathione dehydrogenase / alcohol dehydrogenase: JEQ17_32535, JEQ17_36650.
* 5,6,7,8-Tetrahydromethanopterin + Formaldehyde <=> 5,10-Methylenetetrahydromethanopterin. 5,6,7,8-Tetrahydromethanopterin + Formaldehyde <=> 5,10-Methylenetetrahydromethanopterin + H2O (R08058, EC 4.2.1.147). Catalysed by 5,6,7,8-tetrahydromethanopterin hydro-lyase: fae (JEQ17_43600).
* (GalNAc)2 (GlcA)1 (S)2 <=> DWA-2. G12336 + H2O <=> DWA-2 + N-Acetylgalactosamine 4-sulfate (R07825, EC 3.2.1.35). Catalysed by hyaluronoglucosaminidase: JEQ17_24350.
* D-Galacturonate <=> D-Galactaro-1,5-lactone. D-Galacturonate + NAD+ <=> D-Galactaro-1,5-lactone + NADH + H+ (R10841, EC 1.1.1.203). Catalysed by uronate dehydrogenase: JEQ17_35405.
* Dopamine <=> 3,4-Dihydroxyphenylacetaldehyde. Dopamine + H2O + Oxygen <=> 3,4-Dihydroxyphenylacetaldehyde + Ammonia + Hydrogen peroxide (R04300, EC 1.4.3.21). Catalysed by primary-amine oxidase: JEQ17_12000.
* 5-Oxoproline <=> L-Glutamate. ATP + 5-Oxoproline + 2 H2O <=> ADP + Orthophosphate + L-Glutamate (R00251, EC 3.5.2.9). Catalysed by 5-oxoprolinase (ATP-hydrolysing) subunit A: JEQ17_04995, JEQ17_09875, JEQ17_38740.
* Streptomycin 6-phosphate <=> Streptomycin. ATP + Streptomycin <=> ADP + Streptomycin 6-phosphate (R02225, EC 2.7.1.72). Catalysed by streptomycin 6-kinase: JEQ17_08065.
* Propanoate <=> Propanoyl-CoA. ATP + Propanoate + CoA <=> ADP + Orthophosphate + Propanoyl-CoA (R00920, EC 6.2.1.13). Catalysed by acetate---CoA ligase (ADP-forming): JEQ17_00275, JEQ17_20545.
* Propanoate <=> Propanoyl-CoA. ATP + Propanoate + CoA <=> AMP + Diphosphate + Propanoyl-CoA (R00925, EC 6.2.1.1). Catalysed by acetyl-CoA synthetase: JEQ17_11150, acs.
* Propanoate <=> Propanoyl phosphate. ATP + Propanoate <=> ADP + Propanoyl phosphate (R01353, EC 2.7.2.1). Catalysed by acetate kinase: JEQ17_15430, JEQ17_43780.
* D-Tagatose 6-phosphate <=> D-Tagatose 1,6-bisphosphate. D-Tagatose 6-phosphate + ATP <=> D-Tagatose 1,6-bisphosphate + ADP (R03236, EC 2.7.1.11). Catalysed by ATP-dependent phosphofructokinase / diphosphate-dependent phosphofructokinase: JEQ17_15420, JEQ17_33865, JEQ17_39870.
* myo-Inositol 4-phosphate <=> myo-Inositol. myo-Inositol 4-phosphate + H2O <=> myo-Inositol + Orthophosphate (R01186, EC 3.1.3.25). Catalysed by myo-inositol-1(or 4)-monophosphatase: JEQ17_13210, JEQ17_42320, JEQ17_48990.
* Glycerone <=> Glycerone phosphate. Phosphoenolpyruvate + Glycerone <=> Pyruvate + Glycerone phosphate (R01012, EC 2.7.1.121). Catalysed by phosphoenolpyruvate---glycerone phosphotransferase subunit DhaK: dhaK (JEQ17_43570); phosphoenolpyruvate---glycerone phosphotransferase subunit DhaL: dhaL (JEQ17_43565); phosphoenolpyruvate---glycerone phosphotransferase subunit DhaM: JEQ17_43560.
* Agmatine <=> N-Carbamoylputrescine. Agmatine + H2O <=> N-Carbamoylputrescine + Ammonia (R01416, EC 3.5.3.12). Catalysed by agmatine deiminase: JEQ17_14850.
* 4-Aminobutyraldehyde <=> 4-Aminobutanoate. 4-Aminobutyraldehyde + NADP+ + H2O <=> 4-Aminobutanoate + NADPH + H+ (R01986, EC 1.2.1.3). Catalysed by aldehyde dehydrogenase (NAD+): JEQ17_04005, JEQ17_18085, JEQ17_25940, JEQ17_32400, JEQ17_36645, JEQ17_44625.
* 4-Aminobutyraldehyde <=> 4-Aminobutanoate. 4-Aminobutyraldehyde + NAD+ + H2O <=> 4-Aminobutanoate + NADH + H+ (R02549, EC 1.2.1.3). Catalysed by aldehyde dehydrogenase (NAD+): JEQ17_04005, JEQ17_18085, JEQ17_25940, JEQ17_32400, JEQ17_36645, JEQ17_44625.
* N-Methylputrescine <=> 1-Methylpyrrolinium. N-Methylputrescine + Oxygen + H+ <=> 1-Methylpyrrolinium + Hydrogen peroxide + Ammonia (R04027, EC 1.4.3.21). Catalysed by primary-amine oxidase: JEQ17_12000.
* 3,4-Dihydroxymandelaldehyde <=> 3,4-Dihydroxyphenylethyleneglycol. 3,4-Dihydroxyphenylethyleneglycol + NAD+ <=> 3,4-Dihydroxymandelaldehyde + NADH + H+ (R04880, EC 1.1.1.1). Catalysed by S-(hydroxymethyl)glutathione dehydrogenase / alcohol dehydrogenase: JEQ17_32535, JEQ17_36650; alcohol dehydrogenase, propanol-preferring: JEQ17_05465, JEQ17_30020.
* Creatinine <=> Creatine. Creatinine + H2O <=> Creatine (R01884, EC 3.5.2.10). Catalysed by creatinine amidohydrolase: JEQ17_09540.
* Creatinine <=> N-Methylhydantoin. Creatinine + H2O <=> N-Methylhydantoin + Ammonia (R02922, EC 3.5.4.21). Catalysed by cytosine/creatinine deaminase: JEQ17_27700; cytosine/creatinine deaminase: JEQ17_26670.
* L-Glutamate 5-semialdehyde <=> L-Glutamate. L-Glutamate 5-semialdehyde + NAD+ + H2O <=> L-Glutamate + NADH + H+ (R00245, EC 1.2.1.88). Catalysed by 1-pyrroline-5-carboxylate dehydrogenase: pruA.
* Parapyruvate <=> Pyruvate. Parapyruvate <=> 2 Pyruvate (R00008, EC 4.1.3.17). Catalysed by 4-hydroxy-4-methyl-2-oxoglutarate aldolase: JEQ17_05025, JEQ17_07830, JEQ17_46550.
* Arabinan <=> L-Arabinose. Arabinan + H2O <=> Arabinan + L-Arabinose (R01762, EC 3.2.1.55). Catalysed by alpha-L-arabinofuranosidase: JEQ17_09825, JEQ17_31880.
* Lactose <=> alpha-D-Glucose + D-Galactose. Lactose + H2O <=> alpha-D-Glucose + D-Galactose (R01678, EC 3.2.1.23). Catalysed by beta-galactosidase: JEQ17_02655, JEQ17_06610, JEQ17_09295, JEQ17_10705, JEQ17_11570.
* Raffinose <=> Sucrose. Raffinose + H2O <=> D-Galactose + Sucrose (R01103, EC 3.2.1.22). Catalysed by alpha-galactosidase: JEQ17_06685; alpha-galactosidase: JEQ17_02730, JEQ17_08650, JEQ17_42215, JEQ17_46475, JEQ17_46495.
* Raffinose <=> Melibiose. Raffinose + H2O <=> Melibiose + D-Fructose (R02410, EC 3.2.1.26). Catalysed by beta-fructofuranosidase: JEQ17_01725, JEQ17_02340.
* Melibiose <=> D-Glucose. Melibiose + H2O <=> D-Galactose + D-Glucose (R01101, EC 3.2.1.22). Catalysed by alpha-galactosidase: JEQ17_06685; alpha-galactosidase: JEQ17_02730, JEQ17_08650, JEQ17_42215, JEQ17_46475, JEQ17_46495.
* Stachyose <=> D-Gal alpha 1->6D-Gal alpha 1->6D-Glucose. Stachyose + H2O <=> D-Gal alpha 1->6D-Gal alpha 1->6D-Glucose + D-Fructose (R03635, EC 3.2.1.26). Catalysed by beta-fructofuranosidase: JEQ17_01725, JEQ17_02340.
* D-Gal alpha 1->6D-Gal alpha 1->6D-Glucose <=> D-Galactose. D-Gal alpha 1->6D-Gal alpha 1->6D-Glucose + H2O <=> D-Galactose + Melibiose (R05549, EC 3.2.1.22). Catalysed by alpha-galactosidase: JEQ17_06685; alpha-galactosidase: JEQ17_02730, JEQ17_08650, JEQ17_42215, JEQ17_46475, JEQ17_46495.
* Raffinose <=> Stachyose. Stachyose + H2O <=> Raffinose + D-Galactose (R03634, EC 3.2.1.22). Catalysed by alpha-galactosidase: JEQ17_06685; alpha-galactosidase: JEQ17_02730, JEQ17_08650, JEQ17_42215, JEQ17_46475, JEQ17_46495.
* sn-Glycerol 3-phosphate <=> Glycerol. sn-Glycerol 3-phosphate + H2O <=> Glycerol + Orthophosphate (R00841, EC 3.1.3.21). Catalysed by glycerol-1-phosphatase: JEQ17_36110.
* sn-Glycerol 3-phosphate <=> Glycerone phosphate. sn-Glycerol 3-phosphate + NAD+ <=> Glycerone phosphate + NADH + H+ (R00842, EC 1.1.1.94). Catalysed by glycerol-3-phosphate dehydrogenase (NAD(P)+): JEQ17_14605.
* sn-Glycerol 3-phosphate <=> Glycerone phosphate. sn-Glycerol 3-phosphate + NADP+ <=> Glycerone phosphate + NADPH + H+ (R00844, EC 1.1.1.94). Catalysed by glycerol-3-phosphate dehydrogenase (NAD(P)+): JEQ17_14605.
* sn-Glycerol 3-phosphate <=> Glycerol. ATP + Glycerol <=> ADP + sn-Glycerol 3-phosphate (R00847, EC 2.7.1.30). Catalysed by glycerol kinase: glpK (JEQ17_37125), glpK (JEQ17_38880).
* sn-Glycerol 3-phosphate <=> Glycerone phosphate. sn-Glycerol 3-phosphate + FAD <=> Glycerone phosphate + FADH2 (R00848, EC 1.1.5.3). Catalysed by glycerol-3-phosphate dehydrogenase: JEQ17_18955, JEQ17_37120.
* 1,2-Diacyl-sn-glycerol <=> Phosphatidate. ATP + 1,2-Diacyl-sn-glycerol <=> ADP + Phosphatidate (R02240, EC 2.7.1.107). Catalysed by diacylglycerol kinase (ATP): JEQ17_37270.
* N-Acetyl-D-glucosamine 6-phosphate <=> D-Glucosamine 6-phosphate. N-Acetyl-D-glucosamine 6-phosphate + H2O <=> D-Glucosamine 6-phosphate + Acetate (R02059, EC 3.5.1.25). Catalysed by N-acetylglucosamine-6-phosphate deacetylase: nagA (JEQ17_21220).
* N-Acetyl-D-glucosamine 6-phosphate <=> N-Acetylmuramic acid 6-phosphate. (R)-Lactate + N-Acetyl-D-glucosamine 6-phosphate <=> N-Acetylmuramic acid 6-phosphate + H2O (R08555, EC 4.2.1.126). Catalysed by N-acetylmuramic acid 6-phosphate etherase: murQ (JEQ17_21105).
* cis-4-Hydroxy-D-proline <=> 1-Pyrroline-4-hydroxy-2-carboxylate. cis-4-Hydroxy-D-proline + Oxygen <=> 1-Pyrroline-4-hydroxy-2-carboxylate + Hydrogen peroxide (R04221, EC 1.4.3.3). Catalysed by D-amino-acid oxidase: JEQ17_08815.
* 3-(Methylthio)propanoate <=> 1,2-Dihydroxy-5-(methylthio)pent-1-en-3-one. 1,2-Dihydroxy-5-(methylthio)pent-1-en-3-one + Oxygen <=> 3-(Methylthio)propanoate + Formate + CO (R07363, EC 1.13.11.53). Catalysed by 1,2-dihydroxy-3-keto-5-methylthiopentene dioxygenase: JEQ17_37095.
* 1-Aminocyclopropane-1-carboxylate <=> 2-Oxobutanoate. 1-Aminocyclopropane-1-carboxylate + H2O <=> 2-Oxobutanoate + Ammonia (R00997, EC 3.5.99.7). Catalysed by 1-aminocyclopropane-1-carboxylate deaminase: JEQ17_16270, JEQ17_35345.
* Phytic acid <=> D-myo-Inositol 1,2,4,5,6-pentakisphosphate. Phytic acid + H2O <=> D-myo-Inositol 1,2,4,5,6-pentakisphosphate + Orthophosphate (R03371, EC 3.1.3.8). Catalysed by 3-phytase: JEQ17_12975.
* Lactosylceramide <=> Globotriaosylceramide. H2O + Globotriaosylceramide <=> D-Galactose + Lactosylceramide (R05961, EC 3.2.1.22). Catalysed by alpha-galactosidase: JEQ17_06685; alpha-galactosidase: JEQ17_02730, JEQ17_08650, JEQ17_42215, JEQ17_46475, JEQ17_46495.
* Globotriaosylceramide <=> Globoside. H2O + Globoside <=> N-Acetyl-D-galactosamine + Globotriaosylceramide (R05963, EC 3.2.1.52). Catalysed by hexosaminidase: JEQ17_07665, JEQ17_12485, JEQ17_18330, JEQ17_28875, JEQ17_29645.
* GM3 <=> GM2. GM2 + H2O <=> GM3 + N-Acetyl-D-galactosamine (R06004, EC 3.2.1.52). Catalysed by hexosaminidase: JEQ17_07665, JEQ17_12485, JEQ17_18330, JEQ17_28875, JEQ17_29645.
* Pectate <=> 4-(4-Deoxy-alpha-D-gluc-4-enuronosyl)-D-galacturonate. Pectate <=> 4-(4-Deoxy-alpha-D-gluc-4-enuronosyl)-D-galacturonate + Pectate (R02361, EC 4.2.2.2). Catalysed by pectate lyase: JEQ17_21740, JEQ17_35480, JEQ17_24045, JEQ17_35460, JEQ17_35495, JEQ17_44005; pectate lyase: JEQ17_35525, JEQ17_44010.
* Ethanolamine <=> Acetaldehyde. Ethanolamine <=> Acetaldehyde + Ammonia (R00749, EC 4.3.1.7). Catalysed by ethanolamine ammonia-lyase large subunit: JEQ17_25235; ethanolamine ammonia-lyase small subunit: eutC (JEQ17_25240).
* CDP-diacylglycerol <=> Phosphatidylglycerophosphate. CDP-diacylglycerol + sn-Glycerol 3-phosphate <=> CMP + Phosphatidylglycerophosphate (R01801, EC 2.7.8.5). Catalysed by CDP-diacylglycerol---glycerol-3-phosphate 3-phosphatidyltransferase: pgsA (JEQ17_13705), JEQ17_38110.
* CDP-diacylglycerol + Phosphatidylglycerol <=> Cardiolipin. Phosphatidylglycerol + CDP-diacylglycerol <=> Cardiolipin + CMP (R02030, EC 2.7.8.41). Catalysed by cardiolipin synthase (CMP-forming): JEQ17_38955.
* Cardiolipin <=> Phosphatidylglycerol. 2 Phosphatidylglycerol <=> Cardiolipin + Glycerol (R07390, EC 2.7.8.-). Catalysed by cardiolipin synthase A/B: JEQ17_42915.
* D-Glucose 6-phosphate <=> D-Glucose. ATP + D-Glucose <=> ADP + D-Glucose 6-phosphate (R00299, EC 2.7.1.2). Catalysed by glucokinase: JEQ17_10875, JEQ17_12280, JEQ17_21215, JEQ17_33830, JEQ17_42210.
* D-Glucose 6-phosphate <=> D-Fructose 6-phosphate (R00771, EC 5.3.1.9). Catalysed by glucose-6-phosphate isomerase: pgi.
* D-Glucose 6-phosphate <=> 1D-myo-Inositol 3-phosphate (R07324, EC 5.5.1.4). Catalysed by myo-inositol-1-phosphate synthase: JEQ17_10005, JEQ17_23390.
* D-Ornithine <=> 5-Amino-2-oxopentanoic acid. D-Ornithine + H2O + Oxygen <=> 5-Amino-2-oxopentanoic acid + Ammonia + Hydrogen peroxide (R02457, EC 1.4.3.3). Catalysed by D-amino-acid oxidase: JEQ17_08815.
* D-Ornithine <=> D-Arginine. D-Arginine + H2O <=> D-Ornithine + Urea (R02458, EC 3.5.3.10). Catalysed by guanidinobutyrase / D-arginase: speB (JEQ17_29800).
* Lactosylceramide <=> Glucosylceramide. Lactosylceramide + H2O <=> Glucosylceramide + D-Galactose (R03355, EC 3.2.1.23). Catalysed by beta-galactosidase: JEQ17_02655, JEQ17_06610, JEQ17_09295, JEQ17_10705, JEQ17_11570.
* Lactosylceramide sulfate <=> Gangliotriaosylceramide-II3 sulfate. Gangliotriaosylceramide-II3 sulfate + H2O <=> Lactosylceramide sulfate + N-Acetyl-D-galactosamine (R12963, EC 3.2.1.52). Catalysed by hexosaminidase: JEQ17_07665, JEQ17_12485, JEQ17_18330, JEQ17_28875, JEQ17_29645.
* Glutathione <=> Cys-Gly. Glutathione + H2O <=> Cys-Gly + L-Glutamate (R00494, EC 3.4.19.13). Catalysed by gamma-glutamyltranspeptidase / glutathione hydrolase: JEQ17_10725, ggt (JEQ17_10805).
* Cys-Gly <=> Glycine + L-Cysteine. Cys-Gly + H2O <=> L-Cysteine + Glycine (R00899, EC 3.4.11.1, 3.4.11.2). Catalysed by leucyl aminopeptidase: JEQ17_33540; aminopeptidase N: pepN (JEQ17_30475), pepN (JEQ17_30580), pepN (JEQ17_34480).
* Glutathione <=> (5-L-Glutamyl)-L-amino acid. Glutathione + L-Amino acid <=> Cys-Gly + (5-L-Glutamyl)-L-amino acid (R01262, EC 2.3.2.2). Catalysed by gamma-glutamyltranspeptidase / glutathione hydrolase: JEQ17_10725, ggt.
* R-S-Glutathione <=> R-S-Cysteinylglycine. R-S-Glutathione + H2O <=> R-S-Cysteinylglycine + L-Glutamate (R03916, EC 2.3.2.2). Catalysed by gamma-glutamyltranspeptidase / glutathione hydrolase: JEQ17_10725, ggt.
* R-S-Cysteinylglycine <=> S-Substituted L-cysteine. R-S-Cysteinylglycine + H2O <=> S-Substituted L-cysteine + Glycine (R04951, EC 3.4.11.1, 3.4.11.2). Catalysed by leucyl aminopeptidase: JEQ17_33540; aminopeptidase N: pepN.
* Glutathione disulfide <=> Glutathione. Hydrogen peroxide + 2 Glutathione <=> Glutathione disulfide + 2 H2O (R00274, EC 1.11.1.9). Catalysed by glutathione peroxidase: JEQ17_20115.
* L-Fuculose 1-phosphate <=> Glycerone phosphate. L-Fuculose 1-phosphate <=> Glycerone phosphate + (S)-Lactaldehyde (R02262, EC 4.1.2.17). Catalysed by L-fuculose-phosphate aldolase: JEQ17_35750.
* L-Fucose <=> L-Fucono-1,5-lactone. L-Fucose + NAD+ <=> L-Fucono-1,5-lactone + NADH + H+ (R08926, EC 1.1.1.122). Catalysed by D-threo-aldose 1-dehydrogenase: JEQ17_07590, JEQ17_26690, JEQ17_43765.
* L-Fucono-1,5-lactone <=> L-Fuconate. L-Fucono-1,5-lactone + H2O <=> L-Fuconate (R10689, EC 3.1.1.120). Catalysed by L-fucono-1,5-lactonase: JEQ17_07580.
* Nitroalkane <=> Nitrite. Ethylnitronate + Oxygen + Reduced FMN <=> Acetaldehyde + Nitrite + FMN + H2O (R00025, EC 1.13.12.16). Catalysed by nitronate monooxygenase: JEQ17_03260, JEQ17_31090.
* 4-Carboxy-4-hydroxy-2-oxoadipate <=> Oxaloacetate. 4-Carboxy-4-hydroxy-2-oxoadipate <=> Oxaloacetate + Pyruvate (R00350, EC 4.1.3.17). Catalysed by 4-hydroxy-4-methyl-2-oxoglutarate aldolase: JEQ17_05025, JEQ17_07830, JEQ17_46550.
* 4-Hydroxy-2-oxoglutarate <=> Glyoxylate. 4-Hydroxy-2-oxoglutarate <=> Pyruvate + Glyoxylate (R00470, EC 4.1.3.42). Catalysed by 2-dehydro-3-deoxyphosphogluconate aldolase / (4S)-4-hydroxy-2-oxoglutarate aldolase: eda, JEQ17_41775, JEQ17_46520.
* L-Asparagine <=> L-Aspartate. L-Asparagine + H2O <=> L-Aspartate + Ammonia (R00485, EC 3.5.1.1). Catalysed by L-asparaginase: JEQ17_34695.
* L-Asparagine <=> L-Aspartate. ATP + L-Aspartate + L-Glutamine + H2O <=> AMP + Diphosphate + L-Asparagine + L-Glutamate (R00578, EC 6.3.5.4). Catalysed by asparagine synthase (glutamine-hydrolysing): asnB (JEQ17_04710), asnB (JEQ17_08440), JEQ17_43725.
* ITP <=> IMP. ITP + H2O <=> IMP + Diphosphate (R00720, EC 3.6.1.66). Catalysed by XTP/dITP diphosphohydrolase: rdgB.
* ITP <=> IDP. ATP + IDP <=> ADP + ITP (R00722, EC 2.7.4.6). Catalysed by nucleoside-diphosphate kinase: ndk.
* Ethanol <=> Acetaldehyde. Ethanol + NADP+ <=> Acetaldehyde + NADPH + H+ (R00746, EC 1.1.1.2). Catalysed by alcohol dehydrogenase (NADP+): JEQ17_17865.
* Ethanol <=> Acetaldehyde. Ethanol + NAD+ <=> Acetaldehyde + NADH + H+ (R00754, EC 1.1.1.1). Catalysed by S-(hydroxymethyl)glutathione dehydrogenase / alcohol dehydrogenase: JEQ17_32535, JEQ17_36650; alcohol dehydrogenase, propanol-preferring: JEQ17_05465, JEQ17_30020.
* Dolichyl phosphate D-mannose <=> GDP-mannose + Dolichyl phosphate. GDP-mannose + Dolichyl phosphate <=> GDP + Dolichyl phosphate D-mannose (R01009, EC 2.4.1.83). Catalysed by dolichol-phosphate mannosyltransferase: JEQ17_17595, JEQ17_28055, JEQ17_38660.
* D-Ribose <=> D-Ribose 5-phosphate. ATP + D-Ribose <=> ADP + D-Ribose 5-phosphate (R01051, EC 2.7.1.15). Catalysed by ribokinase: JEQ17_29975.
* Butanal <=> Butanoyl-CoA. Butanal + CoA + NAD+ <=> Butanoyl-CoA + NADH + H+ (R01172, EC 1.2.1.10). Catalysed by acetaldehyde dehydrogenase: JEQ17_43990, JEQ17_44825.
* 5-Methylcytosine <=> Thymine. 5-Methylcytosine + H2O <=> Thymine + Ammonia (R01411, EC 3.5.4.1). Catalysed by cytosine/creatinine deaminase: JEQ17_27700; cytosine/creatinine deaminase: JEQ17_26670.
* 1,4-beta-D-Xylan <=> D-Xylose. D-Xylose + 1,4-beta-D-Xylan <=> 1,4-beta-D-Xylan + H2O (R01433, EC 3.2.1.37). Catalysed by xylan 1,4-beta-xylosidase: JEQ17_08060, JEQ17_11535.
* D-Xylose <=> D-Xylulose (R01432, EC 5.3.1.5). Catalysed by xylose isomerase: xylA.
* D-Xylose <=> Xylitol. Xylitol + Oxygen <=> D-Xylose + Hydrogen peroxide (R07152, EC 1.1.3.41). Catalysed by alditol oxidase: JEQ17_11545.
* Cob(I)alamin <=> Cobamide coenzyme. ATP + Cob(I)alamin <=> Triphosphate + Cobamide coenzyme (R01492, EC 2.5.1.17). Catalysed by cob(I)alamin adenosyltransferase: JEQ17_15650; cob(I)alamin adenosyltransferase: cobO.
* Deoxycytidine <=> dCMP. dCMP + H2O <=> Deoxycytidine + Orthophosphate (R01664, EC 3.1.3.5). Catalysed by 5'-nucleotidase: JEQ17_21755; 5'-nucleotidase: JEQ17_29340.
* Pyridoxal <=> Pyridoxine. Pyridoxine + NADP+ <=> Pyridoxal + NADPH + H+ (R01708, EC 1.1.1.65). Catalysed by pyridoxine 4-dehydrogenase: JEQ17_06040, JEQ17_09570, JEQ17_11920, JEQ17_29925.
* Pyridoxal <=> Pyridoxamine. Pyridoxamine + H2O + Oxygen <=> Pyridoxal + Ammonia + Hydrogen peroxide (R01710, EC 1.4.3.5). Catalysed by pyridoxamine 5'-phosphate oxidase: JEQ17_20515, pdxH, JEQ17_44325.
* Pyridoxal <=> Pyridoxine. Pyridoxine + Oxygen <=> Pyridoxal + Hydrogen peroxide (R01711, EC 1.4.3.5). Catalysed by pyridoxamine 5'-phosphate oxidase: JEQ17_20515, pdxH, JEQ17_44325.
* (R)-S-Lactoylglutathione <=> (R)-Lactate. (R)-S-Lactoylglutathione + H2O <=> Glutathione + (R)-Lactate (R01736, EC 3.1.2.6). Catalysed by hydroxyacylglutathione hydrolase: JEQ17_11290, JEQ17_38200.
* Quinate <=> 3-Dehydroquinate. Quinate + NAD+ <=> 3-Dehydroquinate + NADH + H+ (R01872, EC 1.1.1.24). Catalysed by quinate/shikimate dehydrogenase (NAD+): JEQ17_09435.
* O-Acetyl-L-homoserine <=> L-Homocysteine. O-Acetyl-L-homoserine + Thiosulfate + Thioredoxin + H+ <=> L-Homocysteine + Sulfite + Thioredoxin disulfide + Acetate (R02026). Catalysed by cystathionine gamma-synthase: JEQ17_17680.
* Imidazole-4-acetaldehyde <=> Imidazole-4-acetate. Imidazole-4-acetaldehyde + NAD+ + H2O <=> Imidazole-4-acetate + NADH + H+ (R04065, EC 1.2.1.3). Catalysed by aldehyde dehydrogenase (NAD+): JEQ17_04005, JEQ17_18085, JEQ17_25940, JEQ17_32400, JEQ17_36645, JEQ17_44625.
* Mannitol <=> D-Mannitol 1-phosphate. D-Mannitol 1-phosphate + H2O <=> Mannitol + Orthophosphate (R02167, EC 3.1.3.22). Catalysed by mannitol-1-/sugar-/sorbitol-6-phosphatase: JEQ17_06645, JEQ17_32265, JEQ17_37880.
* Nicotinamide-beta-riboside <=> Nicotinamide. Nicotinamide-beta-riboside + Orthophosphate <=> Nicotinamide + alpha-D-Ribose 1-phosphate (R02294, EC 2.4.2.1). Catalysed by purine-nucleoside phosphorylase: JEQ17_18005.
* Nicotinamide-beta-riboside <=> Nicotinamide D-ribonucleotide. Nicotinamide D-ribonucleotide + H2O <=> Nicotinamide-beta-riboside + Orthophosphate (R02323, EC 3.1.3.5). Catalysed by 5'-nucleotidase: JEQ17_21755; 5'-nucleotidase: JEQ17_29340.
* Nicotinamide D-ribonucleotide <=> NAD+. NAD+ + H2O <=> AMP + Nicotinamide D-ribonucleotide (R00103, EC 3.6.1.22). Catalysed by NAD+ diphosphatase: nudC.
* Nicotinamide D-ribonucleotide <=> NAD+. ATP + Nicotinamide D-ribonucleotide <=> Diphosphate + NAD+ (R00137, EC 2.7.7.18). Catalysed by nicotinate-nucleotide adenylyltransferase: JEQ17_30925.
* Nicotinamide D-ribonucleotide <=> Nicotinate D-ribonucleotide. Nicotinamide D-ribonucleotide + H2O <=> Nicotinate D-ribonucleotide + Ammonia (R02322, EC 3.5.1.42). Catalysed by nicotinamide-nucleotide amidase: JEQ17_13700.
* L-Rhamnose <=> L-Rhamnulose (R02437, EC 5.3.1.14). Catalysed by L-rhamnose isomerase / sugar isomerase: rhaI (JEQ17_07060).
* L-Rhamnulose <=> L-Rhamnulose 1-phosphate. ATP + L-Rhamnulose <=> ADP + L-Rhamnulose 1-phosphate (R03014, EC 2.7.1.5). Catalysed by rhamnulokinase: JEQ17_07070.
* 2-Dehydro-3-deoxy-L-rhamnonate <=> 2,4-Diketo-3-deoxy-L-fuconate. 2-Dehydro-3-deoxy-L-rhamnonate + NAD+ <=> 2,4-Diketo-3-deoxy-L-fuconate + NADH + H+ (R11339, EC 1.1.1.401). Catalysed by 2-dehydro-3-deoxy-L-rhamnonate dehydrogenase (NAD+): JEQ17_04865.
* 2,4-Diketo-3-deoxy-L-fuconate <=> (S)-Lactate. 2,4-Diketo-3-deoxy-L-fuconate + H2O <=> (S)-Lactate + Pyruvate (R10691, EC 3.7.1.26). Catalysed by 2,4-didehydro-3-deoxy-L-rhamnonate hydrolase: JEQ17_04880.
